A KEGG organism pathway
Organism: Cellulomonas sp. JZ18 (Prokaryotes > Bacteria > Actinomycetota > Cellulomonas)
Projected from a reference pathway through KEGG orthologs, so not all of it need apply to this organism.
Only part of this genome's gene assignments is listed here.

## Reactions
(R)-2-Methylmalate <=> 2-Methylmaleate. (R)-2-Methylmalate <=> 2-Methylmaleate + H2O (R03896, EC 4.2.1.35). Catalysed by 3-isopropylmalate/(R)-2-methylmalate dehydratase large subunit: leuC (GC089_06300); 3-isopropylmalate/(R)-2-methylmalate dehydratase small subunit: leuD (GC089_06305).
2-Methylmaleate <=> D-erythro-3-Methylmalate. 2-Methylmaleate + H2O <=> D-erythro-3-Methylmalate (R03898, EC 4.2.1.35). Catalysed by 3-isopropylmalate/(R)-2-methylmalate dehydratase large subunit: leuC; 3-isopropylmalate/(R)-2-methylmalate dehydratase small subunit: leuD.
Pyruvate => (S)-2-Acetolactate. (S)-2-Acetolactate + CO2 <=> 2 Pyruvate (R00226, EC 2.2.1.6). Catalysed by acetolactate synthase I/II/III large subunit: GC089_12750; acetolactate synthase I/III small subunit: ilvN (GC089_12745).
Itaconate <=> Itaconyl-CoA. ATP + Itaconate + CoA <=> ADP + Orthophosphate + Itaconyl-CoA (R02404, EC 6.2.1.5). Catalysed by succinyl-CoA synthetase alpha subunit: sucD (GC089_05115); succinyl-CoA synthetase beta subunit: sucC (GC089_05110).

Name of this pathway: C5-Branched dibasic acid metabolism - Cellulomonas sp. JZ18
KEGG pathway cej00660
Class: Metabolism > Carbohydrate metabolism
